Glycine and Serine Metabolism in an organism or community that the file does not name
Subsystem of SRR9274862.asm1 (Gibbons-Lab/2021_microbiome_course_data), a genome-scale metabolic model of an organism or community that the file does not name. It holds 10 reactions and 15 genes.
The model file names no subsystems; reactions are grouped by the subsystem or pathway that their identifiers have in BiGG, VMH, KEGG or MetaCyc, so a group may be only a fragment of its pathway.

1. (S)-alpha-hydroxyglutarate dehydrogenase (AHGDx), EC 1.1.1.272, 1.1.1.399
   (S)-2-Hydroxyglutarate + NAD+ <=> 2-Oxoglutarate + H+ + NADH  (cytosol)
   Genes: k141_48_18

2. Glycerate kinase (GLYCK2), EC 2.7.1.165, 2.7.1.31
   ATP + (R)-Glycerate => D-Glycerate 2-phosphate + ADP + H+  (cytosol)
   Genes: k141_32_7

3. Homoserine dehydrogenase  NADH   irreversible (HSDxi), EC 1.1.1.3
   L-Aspartate 4-semialdehyde + H+ + NADH => L-Homoserine + NAD+  (cytosol)
   Genes: k141_44_39

4. Phosphoglycerate dehydrogenase (PGCD), EC 1.1.1.95
   3-Phospho-D-glycerate + NAD+ => 3-Phosphohydroxypyruvate + H+ + NADH  (cytosol)
   Genes: k141_33_8 or k141_48_18 or k141_4_30 or (k141_48_18 and k141_4_30)

5. Phosphoserine transaminase (PSERT), EC 2.6.1.52
   3-Phosphohydroxypyruvate + L-Glutamate => 2-Oxoglutarate + O-Phospho-L-serine  (cytosol)
   Genes: k141_83_11

6. Phosphoserine phosphatase (L-serine) (PSP_L), EC 3.1.3.3
   H2O + O-Phospho-L-serine => Phosphate + L-Serine  (cytosol)
   Genes: k141_50_41 or k141_60_77 or (k141_24_35 and k141_50_41)

7. Glycine hydroxymethyltransferase, reversible (GHMT2r), EC 2.1.2.1
   L-Serine + 5,6,7,8-Tetrahydrofolate <=> Glycine + H2O + 5,10-Methylenetetrahydrofolate  (cytosol)
   Genes: k141_34_8

8. L-serine deaminase (SERD_L), EC 4.3.1.15, 4.3.1.17, 4.3.1.19
   L-Serine => Ammonium + Pyruvate  (cytosol)
   Genes: k141_34_23 or k141_3_2

9. D-serine deaminase (SERD_D), EC 4.3.1.18
   D-Serine => Ammonium + Pyruvate  (cytosol)
   Genes: k141_34_23

10. L-threonine dehydrogenase (THRD), EC 1.1.1.103
   NAD+ + L-Threonine => L-2-Amino-3-oxobutanoate + H+ + NADH  (cytosol)
   Genes: k141_4_37 or k141_4_41 or k141_83_25